AGORA2 Pseudomonas putida NBRC 14164: Valine, leucine, and isoleucine metabolism
Organism: Pseudomonas putida NBRC 14164
45 reactions and 46 genes.
Reactions are grouped by the subsystem they have in other AGORA2 strains.

1. (R)-2,3-Dihydroxy-3-methylpentanoate:NADP+ oxidoreductase, EC 1.1.1.86
   (R)-2,3-Dihydroxy-3-methylpentanoate + NADP+ <-> (R)-3-Hydroxy-3-methyl-2-oxopentanoate + H+ + NADPH  (cytoplasm)
   Genes: ilvC [PP4_RS23485]
   MetaNetX MNXR83171

2. (S)-2-Aceto-2-hydroxybutanoate isomerase, EC 1.1.1.86, 5.4.99.3
   (S)-2-Aceto-2-hydroxybutanoate <-> (R)-3-Hydroxy-3-methyl-2-oxopentanoate  (cytoplasm)
   Genes: ilvC [PP4_RS23485]
   MetaNetX MNXR76597

3. (S)-2-methylbutanoyl-CoA:enzyme N6-(dihydrolipoyl)lysine S-(2-methylbutanoyl)transferase, EC 2.3.1.168
   2-methylbutanoyl-CoA(4-) + dihydrolipoamide <-> S-(2-Methylbutanoyl)-dihydrolipoamide + CoA  (cytoplasm)
   Genes: PP4_RS06955
   MetaNetX MNXR80058

4. 3-methylbutanoyl-CoA:enzyme N6-(dihydrolipoyl)lysine, EC 2.3.1.168
   dihydrolipoamide + Isovaleryl-CoA <-> S-(2-Methylbutanoyl)-dihydrolipoamide + CoA  (cytoplasm)
   Genes: PP4_RS06955
   MetaNetX MNXR80105

5. LPAMMBT2, EC 1.2.4.4
   2-Methyl-1-hydroxybutyl-TPP + lipoamide <-> S-(2-Methylbutanoyl)-dihydrolipoamide + Thiamine diphosphate  (cytoplasm)
   Genes: PP4_RS06965 and PP4_RS06960
   MetaNetX MNXR80309

6. Branched-chain alpha-keto acid dehydrogenase, E1 component, beta subunit (EC 1.2.4.4)
   3-methyl-2-oxobutanoate + H+ + Thiamine diphosphate -> 2-Methyl-1-hydroxypropyl-TPP + CO2  (cytoplasm)
   Genes: PP4_RS06960 and PP4_RS06965
   MetaNetX MNXR75110

7. LPAMMPT, EC 1.2.4.4
   2-Methyl-1-hydroxypropyl-TPP + lipoamide <-> S-(2-Methylpropanoyl)-dihydrolipoamide + Thiamine diphosphate  (cytoplasm)
   Genes: PP4_RS06965 and PP4_RS06960
   MetaNetX MNXR80306

8. 2-methylpropanoyl-coa[c]:enzyme N6-(dihydrolipoyl)lysine, EC 2.3.1.168
   dihydrolipoamide + isobutyryl-CoA(4-) <-> S-(2-Methylpropanoyl)-dihydrolipoamide + CoA  (cytoplasm)
   Genes: PP4_RS06955
   MetaNetX MNXR79575

9. 3 methyl 2 oxopentanoate decarboxylase, EC 1.2.4.4
   3-methyl-2-oxopentanoate + H+ + Thiamine diphosphate -> 2-Methyl-1-hydroxybutyl-TPP + CO2  (cytoplasm)
   Genes: PP4_RS06965 and PP4_RS06960
   MetaNetX MNXR80308

10. 4-methyl-2-oxopentanoate decarboxylase, EC 1.2.4.4
   4-methyl-2-oxopentanoate + H+ + Thiamine diphosphate -> 3-Methyl-1-hydroxybutyl-TPP + CO2  (cytoplasm)
   Genes: PP4_RS06965 and PP4_RS06960
   MetaNetX MNXR75112

11. LPAMMBT, EC 1.2.4.4
   3-Methyl-1-hydroxybutyl-TPP + lipoamide <-> S-(3-Methylbutanoyl)-dihydrolipoamide + Thiamine diphosphate  (cytoplasm)
   Genes: PP4_RS06960 and PP4_RS06965
   MetaNetX MNXR80307

12. (S)-2-Aceto-2-hydroxybutanoate pyruvate-lyase (carboxylating), EC 2.2.1.6
   2-Oxobutanoate + Hydroxy ethyl Thiamin diphosphate <-> (S)-2-Aceto-2-hydroxybutanoate + Thiamine diphosphate  (cytoplasm)
   Genes: ilvN [PP4_RS23490] and PP4_RS23495
   MetaNetX MNXR79679

13. pyruvatethiamin diphosphate acetaldehydetransferase, EC 2.2.1.6
   H+ + Pyruvate + Thiamine diphosphate -> CO2 + Hydroxy ethyl Thiamin diphosphate  (cytoplasm)
   Genes: (ilvN [PP4_RS23490] and PP4_RS23495) or aceE [PP4_RS01875]
   MetaNetX MNXR73600

14. 2-Acetolactate pyruvate-lyase (carboxylating), EC 2.2.1.6
   (S)-2-Acetolactate + Thiamine diphosphate <-> Hydroxy ethyl Thiamin diphosphate + Pyruvate  (cytoplasm)
   Genes: PP4_RS23495 and ilvN [PP4_RS23490]
   MetaNetX MNXR70454

15. Valine-pyruvate aminotransferase, reversible, EC 2.6.1.66
   Pyruvate + L-valine <-> 3-methyl-2-oxobutanoate + L-alanine  (cytoplasm)
   Genes: PP4_RS23555 or PP4_RS10670
   MetaNetX MNXR5342

16. 3-methyl-2-oxobutanoate synthase, EC 2.3.3.13, 4.1.3.12
   3-Carboxy-3-hydroxy-4-methylpentanoate + CoA + H+ <-> 3-methyl-2-oxobutanoate + Acetyl-CoA + H2O  (cytoplasm)
   Genes: leuA [PP4_RS21610]
   MetaNetX MNXR3135

17. Valine dehydrogenase (NAD+), EC 1.4.1.23
   H2O + NAD+ + L-valine <-> 3-methyl-2-oxobutanoate + H+ + NADH + Ammonium  (cytoplasm)
   Genes: PP4_RS03805
   MetaNetX MNXR93715

18. Valine Transaminase, EC 2.6.1.42, 2.6.1.6
   2-Oxoglutarate + L-valine <-> 3-methyl-2-oxobutanoate + L-glutamate  (cytoplasm)
   Genes: PP4_RS11805
   KEGG R01214; MetaNetX MNXR96230

19. Isoleucine Transaminase, EC 2.6.1.42
   2-Oxoglutarate + L-isoleucine <-> 3-methyl-2-oxopentanoate + L-glutamate  (cytoplasm)
   Genes: PP4_RS11805
   Rhea 24804; KEGG R02199; MetaNetX MNXR96228

20. Leucine Transaminase, EC 2.6.1.42, 2.6.1.6, 2.6.1.67
   2-Oxoglutarate + L-leucine <-> 4-methyl-2-oxopentanoate + L-glutamate  (cytoplasm)
   Genes: PP4_RS11805
   Rhea 18324; KEGG R01090; MetaNetX MNXR96229

21. 2-oxoisovalerate dehydrogenase (acylating; 4-methyl-2-oxopentaoate), EC 1.2.1.25
   4-methyl-2-oxopentanoate + CoA + NAD+ <-> CO2 + Isovaleryl-CoA + NADH  (cytoplasm)
   MetaNetX MNXR3955

22. 3-Methylbutanoyl-CoA:(acceptor) 2,3-oxidoreductase, EC 1.3.8.4
   FAD + Isovaleryl-CoA <-> 3-methylbut-2-enoyl-CoA(4-) + FADH2  (cytoplasm)
   Genes: PP4_RS08635
   MetaNetX MNXR81484

23. Methylcrotonyl-CoA carboxylase, EC 6.4.1.4
   3-methylbut-2-enoyl-CoA(4-) + ATP + Bicarbonate <-> trans-3-methylglutaconyl-CoA(5-) + ADP + H+ + phosphate  (cytoplasm)
   Genes: PP4_RS08620 or (PP4_RS08630 and unknown gene)
   MetaNetX MNXR3438

24. (S)-3-Hydroxy-3-methylglutaryl-CoA hydro-lyase, EC 4.2.1.18
   Hydroxymethylglutaryl-CoA <-> trans-3-methylglutaconyl-CoA(5-) + H2O  (cytoplasm)
   Genes: PP4_RS08625
   MetaNetX MNXR3519

25. Lipoamide synthase, EC 1.2.4.1
   S-Acetyldihydrolipoamide + Thiamine diphosphate -> Hydroxy ethyl Thiamin diphosphate + lipoamide  (cytoplasm)
   Genes: aceE [PP4_RS01875]
   MetaNetX MNXR79609

26. (S)-2-methylbutanoyl-coa[c]:acceptor 2,3-oxidoreductase, EC 1.3.8.1, 1.3.8.7, 1.3.99.12
   2-methylbutanoyl-CoA(4-) + FAD <-> 2-methylcrotonoyl-CoA(4-) + FADH2  (cytoplasm)
   Genes: PP4_RS18125 or PP4_RS13430
   MetaNetX MNXR81481

27. 3-hydroxyisobutyryl-CoA hydrolase, EC 3.1.2.4
   (S)-3-Hydroxyisobutyryl-CoA + H2O -> 3-hydroxy-2-methylpropanoate + CoA + H+  (cytoplasm)
   Genes: PP4_RS11960
   MetaNetX MNXR32754

28. 3 hydroxyisobutyrate dehydrogenase, EC 1.1.1.31
   3-hydroxy-2-methylpropanoate + NAD+ -> 2-methyl-3-oxopropanoate + H+ + NADH  (cytoplasm)
   Genes: PP4_RS05510 or mmsB [PP4_RS03485] or PP4_RS01680 or PP4_RS17960 or fadB [PP4_RS18690]
   MetaNetX MNXR2960

29. methylmalonate-semialdehyde dehydrogenase, EC 1.2.1.27
   2-methyl-3-oxopropanoate + CoA + NAD+ -> CO2 + NADH + Propanoyl-CoA  (cytoplasm)
   Genes: PP4_RS03420 or PP4_RS03480
   MetaNetX MNXR3609

30. (S)-2-methylbutanoyl-CoA:oxygen 2,3-oxidoreductase, EC 1.3.8.1
   2 2-methylbutanoyl-CoA(4-) + O2 -> 2 2-methylcrotonoyl-CoA(4-) + 2 H2O  (cytoplasm)
   Genes: PP4_RS13560 or PP4_RS13695 or PP4_RS17930 or PP4_RS11115 or PP4_RS11955 or PP4_RS10650 or PP4_RS19610 or PP4_RS18115 or PP4_RS14140
   MetaNetX MNXR79601

31. acyl-CoA dehydrogenase (Isobutiryl-CoA), EC 1.3.8.1
   2 isobutyryl-CoA(4-) + O2 -> 2 2-Methylprop-2-enoyl-CoA + 2 H2O  (cytoplasm)
   Genes: PP4_RS10650 or PP4_RS19610 or PP4_RS18115 or PP4_RS14140 or PP4_RS17930 or PP4_RS11115 or PP4_RS11955
   MetaNetX MNXR428

32. 2-Methylpropanoyl-coa[c]:(acceptor) 2,3-oxidoreductase, EC 1.3.8.1, 1.3.8.7, 1.3.99.12
   FAD + isobutyryl-CoA(4-) <-> 2-Methylprop-2-enoyl-CoA + FADH2  (cytoplasm)
   Genes: PP4_RS18125 or PP4_RS13430
   MetaNetX MNXR81485

33. dihydroxy-acid dehydratase (2,3-dihydroxy-3-methylbutanoate), EC 4.2.1.9
   (R)-2,3-Dihydroxy-3-methylbutanoate -> 3-methyl-2-oxobutanoate + H2O  (cytoplasm)
   Genes: ilvD [PP4_RS26160]
   MetaNetX MNXR68691

34. Dihydroxy-acid dehydratase (2,3-dihydroxy-3-methylpentanoate), EC 4.2.1.9
   (R)-2,3-Dihydroxy-3-methylpentanoate -> 3-methyl-2-oxopentanoate + H2O  (cytoplasm)
   Genes: ilvD [PP4_RS26160]
   MetaNetX MNXR79704

35. 3-isopropylmalate dehydrogenase (EC 1.1.1.85)
   3-Carboxy-2-hydroxy-4-methylpentanoate + NAD+ <-> 3-Carboxy-4-methyl-2-oxopentanoate + H+ + NADH  (cytoplasm)
   Genes: leuB [PP4_RS19330]
   MetaNetX MNXR3132

36. 3-isopropylmalate dehydratase, EC 4.2.1.33
   3-Carboxy-2-hydroxy-4-methylpentanoate <-> 2-Isopropylmaleate + H2O  (cytoplasm)
   Genes: leuD [PP4_RS19340] or leuC [PP4_RS19345] or (leuD [PP4_RS19340] and leuC [PP4_RS19345])
   MetaNetX MNXR3134

37. 2-isopropylmalate hydratase, EC 4.2.1.33
   2-Isopropylmaleate + H2O <-> 3-Carboxy-3-hydroxy-4-methylpentanoate  (cytoplasm)
   Genes: leuD [PP4_RS19340] or leuC [PP4_RS19345] or (leuD [PP4_RS19340] and leuC [PP4_RS19345])
   MetaNetX MNXR3133

38. ketol-acid reductoisomerase (2,3-dihydroxy-3-methylbutanoate), EC 1.1.1.86
   (R)-2,3-Dihydroxy-3-methylbutanoate + NADP+ <-> (S)-2-Acetolactate + H+ + NADPH  (cytoplasm)
   Genes: ilvC [PP4_RS23485]
   MetaNetX MNXR69294

39. (S)-2-Acetolactate isomerase, EC 5.4.99.3, 1.1.1.86
   (S)-2-Acetolactate <-> 2-Oxo-3-hydroxyisovalerate  (cytoplasm)
   Genes: ilvC [PP4_RS23485]
   MetaNetX MNXR74397

40. ketol-acid reductoisomerase (2,3-dihydroxy-3-methylbutanoate), EC 1.1.1.86
   (R)-2,3-Dihydroxy-3-methylbutanoate + NADP+ <-> 2-Oxo-3-hydroxyisovalerate + H+ + NADPH  (cytoplasm)
   Genes: ilvC [PP4_RS23485]
   MetaNetX MNXR74267

41. L-leucine:NAD+ oxidoreductase(deaminating) irreversible
   H2O + L-leucine + NAD+ -> 4-methyl-2-oxopentanoate + H+ + NADH + Ammonium  (cytoplasm)
   Genes: PP4_RS03805

42. ile-L[c]:nad[c]+ oxidoreductase(deaminating) irreversible
   H2O + L-isoleucine + NAD+ -> 3-methyl-2-oxopentanoate + H+ + NADH + Ammonium  (cytoplasm)
   Genes: PP4_RS03805

43. 2-Methylacetyl-CoA thiolase, EC 2.3.1.16
   2-methylacetoacetyl-CoA(4-) + CoA -> Acetyl-CoA + Propanoyl-CoA  (cytoplasm)
   Genes: PP4_RS03345 or PP4_RS10335 or fadA [PP4_RS18685] or PP4_RS18120 or PP4_RS13555 or PP4_RS13535 or PP4_RS17965
   MetaNetX MNXR342

44. methylmalonate-semialdehyde dehydrogenase (malonic semialdehyde), EC 1.2.1.27
   CoA + 3-oxopropanoate + NAD+ -> Acetyl-CoA + CO2 + NADH  (cytoplasm)
   Genes: PP4_RS03420 or PP4_RS03480
   MetaNetX MNXR3607

45. 3-oxoacid CoA-transferase (Succinyl-CoA: acetoacetate), EC 2.8.3.5
   Acetoacetate + Succinyl-CoA -> Acetoacetyl-CoA + Succinate  (cytoplasm)

Genes: ilvC, PP4_RS06955, PP4_RS18125, PP4_RS13430, PP4_RS11960, PP4_RS06960, PP4_RS06965, leuA, ilvN, PP4_RS23495, aceE, PP4_RS13560, PP4_RS13695, PP4_RS17930, PP4_RS11115, PP4_RS11955, PP4_RS10650, PP4_RS19610, PP4_RS18115, PP4_RS14140, PP4_RS08635, ilvD, PP4_RS05510, mmsB, PP4_RS01680, PP4_RS17960, fadB, PP4_RS11805, leuB, leuD, leuC, PP4_RS03805, PP4_RS03345, PP4_RS10335, fadA, PP4_RS18120, PP4_RS13555, PP4_RS13535, PP4_RS17965, PP4_RS08620, PP4_RS08630, PP4_RS08625, PP4_RS03420, PP4_RS03480, PP4_RS23555, PP4_RS10670